De Novo Triacylglycerol Biosynthesis TG(20:1(11Z)/15:0/22:4(7Z,10Z,13Z,16Z)) (SMP0155278)

Organism: Bos taurus
Category: Metabolite Pathway / Metabolic
Propagated by homology from SMP0022590

Summary
A triglyceride (TG, triacylglycerol, TAG, or triacylglyceride) is an ester derived from glycerol and three fatty acids. Triglycerides are the main constituents of body fat in humans and other animals, as well as vegetable fat. They are also present in the blood to enable the bidirectional transference of adipose fat and blood glucose from the liver, and are a major component of human skin oils. (Wikipedia) De novo biosynthesis of triglycerides is also known as the phosphatidic acid pathway, and it is mainly associated with the liver and adipose tissue. All membrane-localized enzymes are coloured dark green in the image. First, dihydroxyacetone phosphate (or glycerone phosphate) from glycolysis is used by the cytosolic enzyme glycerol-3-phosphate dehydrogenase [NAD(+)] to synthesize sn-glycerol 3-phosphate. Second, the mitochondrial outer membrane enzyme glycerol-3-phosphate acyltransferase esterifies an acyl-group to the sn-1 position of sn-glycerol 3-phosphate to form 1-acyl-sn-glycerol 3-phosphate (lysophosphatidic acid or LPA). The next three steps are localized to the endoplasmic reticulum membrane. The enzyme 1-acyl-sn-glycerol-3-phosphate acyltransferase converts LPA into phosphatidic acid (1,2-diacyl-sn-glycerol 3-phosphate) by esterifying an acyl-group to the sn-2 position of the glycerol backbone. Next, magnesium-dependent phosphatidate phosphatase catalyzes the conversion of phosphatidic acid into diacylglycerol. Last, the enzyme diacylglycerol O-acyltransferase synthesizes triacylglycerol from diacylglycerol and a fatty acyl-CoA.

Reactions among these elements
1. Dihydroxyacetone phosphate + NADH => Glycerol 3-phosphate + NAD; catalysed by Glycerol-3-phosphate dehydrogenase [NAD(+)], cytoplasmic (GPD1)
2. Gondoyl-CoA + Glycerol 3-phosphate => Coenzyme A + LysoPA(20:1(11Z)/0:0); catalysed by Glycerol-3-phosphate acyltransferase (GNPAT)
3. LysoPA(20:1(11Z)/0:0) + Pentadecanoyl-CoA => Coenzyme A + PA(20:1(11Z)/15:0); catalysed by 1-Acyl-sn-glycerol-3-phosphate acyltransferase
4. PA(20:1(11Z)/15:0) + Water => DG(20:1(11Z)/15:0/0:0) + Phosphate; catalysed by Phosphatidate phosphatase
5. DG(20:1(11Z)/15:0/0:0) + Adrenoyl-CoA => TG(20:1(11Z)/15:0/22:4(7Z,10Z,13Z,16Z)) + Coenzyme A; catalysed by Diacylglycerol O-acyltransferase

Proteins
Glycerol-3-phosphate dehydrogenase [NAD(+)], cytoplasmic (GPD1, Q5EA88)

Metabolites
Adrenoyl-CoA; Coenzyme A; DG(20:1(11Z)/15:0/0:0); Dihydroxyacetone phosphate; Glycerol 3-phosphate; Gondoyl-CoA; Hydrogen Ion; LysoPA(20:1(11Z)/0:0); NAD; NADH; PA(20:1(11Z)/15:0); Pentadecanoyl-CoA; Phosphate; TG(20:1(11Z)/15:0/22:4(7Z,10Z,13Z,16Z)); Water

References
PMID 16305752, PMID 16276094, PMID 11860120, PMID 19393038, PMID 11827942, PMID 12077321